Purine and Pyrimidine Biosynthesis in an organism or community that the file does not name
Subsystem of 148 (SBRG/bigg_models), a genome-scale metabolic model of an organism or community that the file does not name. It holds 26 reactions and 22 genes.

reaction | equation | compartment | EC | gene rule | PMID
Phosphoribosylaminoimidazole carboxylase (mutase rxn) | 5-amino-1-(5-phospho-D-ribosyl)imidazole-4-carboxylate <=> 5-phosphoribosyl-5-carboxyaminoimidazole | cytosol | 5.4.99.18 | EcSMS35_0568 | -
Aspartate carbamoyltransferase | L-Aspartate + Carbamoyl phosphate => Phosphate + N-Carbamoyl-L-aspartate + H+ | cytosol | 2.1.3.2 | (EcSMS35_4725 and EcSMS35_4726) or EcSMS35_4726 | -
Dihydroorotase | (S)-Dihydroorotate + H2O <=> N-Carbamoyl-L-aspartate + H+ | cytosol | 3.5.2.3 | EcSMS35_2067 | -
CTP synthase (glutamine) | ATP + UTP + L-Glutamine + H2O => CTP + 2 H+ + Phosphate + ADP + L-Glutamate | cytosol | 6.3.4.2 | EcSMS35_2918 | -
Dihydoorotic acid dehydrogenase (quinone8) | Ubiquinone-8 + (S)-Dihydroorotate => Ubiquinol-8 + Orotate | cytosol | - | EcSMS35_2174 | -
Orotate phosphoribosyltransferase | Diphosphate + Orotidine 5'-phosphate <=> 5-Phospho-alpha-D-ribose 1-diphosphate + Orotate | cytosol | 2.4.2.10 | EcSMS35_3977 | -
Glutamine phosphoribosyldiphosphate amidotransferase | 5-Phospho-alpha-D-ribose 1-diphosphate + L-Glutamine + H2O => L-Glutamate + 5-Phospho-beta-D-ribosylamine + Diphosphate | cytosol | 2.4.2.14 | EcSMS35_2468 | -
Phosphoribosylglycinamide synthase | ATP + Glycine + 5-Phospho-beta-D-ribosylamine <=> Phosphate + N1-(5-Phospho-D-ribosyl)glycinamide + H+ + ADP | cytosol | 6.3.4.13 | EcSMS35_4453 | -
Phosphoribosylglycinamide formyltransferase | 10-Formyltetrahydrofolate + N1-(5-Phospho-D-ribosyl)glycinamide <=> H+ + 5,6,7,8-Tetrahydrofolate + N2-Formyl-N1-(5-phospho-D-ribosyl)glycinamide | cytosol | 2.1.2.2 | EcSMS35_2648 | -
Phosphoribosylformylglycinamidine synthase | N2-Formyl-N1-(5-phospho-D-ribosyl)glycinamide + ATP + L-Glutamine + H2O => Phosphate + H+ + 2-(Formamido)-N1-(5-phospho-D-ribosyl)acetamidine + L-Glutamate + ADP | cytosol | 6.3.5.3 | EcSMS35_2710 | -
Phosphoribosylaminoimidazole synthase | ATP + 2-(Formamido)-N1-(5-phospho-D-ribosyl)acetamidine => Phosphate + 2 H+ + ADP + 5-amino-1-(5-phospho-D-ribosyl)imidazole | cytosol | 6.3.3.1 | EcSMS35_2647 | -
Phosphoribosylaminoimidazole carboxylase | Bicarbonate + ATP + 5-amino-1-(5-phospho-D-ribosyl)imidazole => Phosphate + 5-phosphoribosyl-5-carboxyaminoimidazole + H+ + ADP | cytosol | 6.3.4.18 | EcSMS35_0567 | -
Phosphoribosylaminoimidazolecarboxamide formyltransferase | 10-Formyltetrahydrofolate + 5-Amino-1-(5-Phospho-D-ribosyl)imidazole-4-carboxamide <=> 5-Formamido-1-(5-phospho-D-ribosyl)imidazole-4-carboxamide + 5,6,7,8-Tetrahydrofolate | cytosol | 2.1.2.3 | EcSMS35_4455 | -
IMP cyclohydrolase | H2O + IMP <=> 5-Formamido-1-(5-phospho-D-ribosyl)imidazole-4-carboxamide | cytosol | 2.1.2.3, 3.5.4.10 | EcSMS35_4455 | -
GAR transformylase-T | ATP + N1-(5-Phospho-D-ribosyl)glycinamide + Formate => Phosphate + H+ + ADP + N2-Formyl-N1-(5-phospho-D-ribosyl)glycinamide | cytosol | 2.1.2, 2.1.2.- | EcSMS35_1338 | -
Dihydroorotic acid (menaquinone-8) | Menaquinone 8 + (S)-Dihydroorotate => Orotate + Menaquinol 8 | cytosol | - | EcSMS35_2174 | -
Orotidine-5'-phosphate decarboxylase | Orotidine 5'-phosphate + H+ => CO2 + UMP | cytosol | 4.1.1.23 | EcSMS35_1847 | -
Phosphoribosylaminoimidazolesuccinocarboxamide synthase | ATP + 5-amino-1-(5-phospho-D-ribosyl)imidazole-4-carboxylate + L-Aspartate => (S)-2-[5-Amino-1-(5-phospho-D-ribosyl)imidazole-4-carboxamido]succinate + H+ + Phosphate + ADP | cytosol | 6.3.2.6 | EcSMS35_2623 | -
Adenylosuccinate lyase | (S)-2-[5-Amino-1-(5-phospho-D-ribosyl)imidazole-4-carboxamido]succinate <=> Fumarate + 5-Amino-1-(5-Phospho-D-ribosyl)imidazole-4-carboxamide | cytosol | 4.3.2.2 | EcSMS35_1994 | -
Adenylsuccinate lyase | N6-(1,2-Dicarboxyethyl)-AMP <=> AMP + Fumarate | cytosol | 4.3.2.2 | EcSMS35_1994 | -
Fumarate dependent DHORD | (S)-Dihydroorotate + Fumarate => Succinate + Orotate | cytosol | 1.3.98.1 | - | -
PRASCS | 5-amino-1-(5-phospho-D-ribosyl)imidazole-4-carboxylate + L-Aspartate + ATP <=> (S)-2-[5-Amino-1-(5-phospho-D-ribosyl)imidazole-4-carboxamido]succinate + Phosphate + H+ + ADP | cytosol | - | EcSMS35_2623 | -
Adenylosuccinate synthase | GTP + L-Aspartate + IMP => Phosphate + N6-(1,2-Dicarboxyethyl)-AMP + GDP + 2 H+ | cytosol | 6.3.4.4 | EcSMS35_4648 | -
GMP reductase | Nicotinamide adenine dinucleotide phosphate - reduced + 2 H+ + GMP => Nicotinamide adenine dinucleotide phosphate + Ammonium + IMP | cytosol | 1.7.1.7 | EcSMS35_0108 | -
IMP dehydrogenase | Nicotinamide adenine dinucleotide + H2O + IMP => Xanthosine 5'-phosphate + H+ + Nicotinamide adenine dinucleotide - reduced | cytosol | 1.1.1.205 | EcSMS35_2657 | -
GMP synthase | Xanthosine 5'-phosphate + ATP + L-Glutamine + H2O => 2 H+ + AMP + Diphosphate + GMP + L-Glutamate | cytosol | 6.3.5.2 | EcSMS35_2656 | -

Genes: EcSMS35_1994, EcSMS35_4648, EcSMS35_4455, EcSMS35_0567, EcSMS35_0568, EcSMS35_4725, EcSMS35_4726, EcSMS35_2918, EcSMS35_2174, EcSMS35_2067, EcSMS35_2648, EcSMS35_1338, EcSMS35_2468, EcSMS35_0108, EcSMS35_2656, EcSMS35_2657, EcSMS35_1847, EcSMS35_3977, EcSMS35_4453, EcSMS35_2647, EcSMS35_2623, EcSMS35_2710